Cardiolipin Biosynthesis CL(16:1(9Z)/16:0/18:1(11Z)/16:1(9Z)) (SMP0027501, PW028378)

Organism: Homo sapiens
Category: Metabolic

Description
Cardiolipin (CL) is an important component of the inner mitochondrial membrane where it constitutes about 20% of the total lipid composition. It is essential for the optimal function of numerous enzymes that are involved in mitochondrial energy metabolism. (Wikipedia) Cardiolipin biosynthesis occurs mainly in the mitochondria, but there also exists an alternative synthesis route for CDP-diacylglycerol that takes place in the endoplasmic reticulum. This second route may supplement this pathway. All membrane-localized enzymes are coloured dark green in the image. First, dihydroxyacetone phosphate (or glycerone phosphate) from glycolysis is used by the cytosolic enzyme glycerol-3-phosphate dehydrogenase [NAD(+)] to synthesize sn-glycerol 3-phosphate. Second, the mitochondrial outer membrane enzyme glycerol-3-phosphate acyltransferase esterifies an acyl-group to the sn-1 position of sn-glycerol 3-phosphate to form 1-acyl-sn-glycerol 3-phosphate (lysophosphatidic acid or LPA). Third, the enzyme 1-acyl-sn-glycerol-3-phosphate acyltransferase converts LPA into phosphatidic acid (PA or 1,2-diacyl-sn-glycerol 3-phosphate) by esterifying an acyl-group to the sn-2 position of the glycerol backbone. PA is then transferred to the inner mitochondrial membrane to continue cardiolipin synthesis. Fourth, magnesium-dependent phosphatidate cytidylyltransferase catalyzes the conversion of PA into CDP-diacylglycerol. Fifth, CDP-diacylglycerol--glycerol-3-phosphate 3-phosphatidyltransferase synthesizes phosphatidylglycerophosphate (PGP). Sixth, phosphatidylglycerophosphatase and protein-tyrosine phosphatase dephosphorylates PGP to form phosphatidylglycerol (PG). Last, cardiolipin synthase catalyzes the synthesis of cardiolipin by transferring a phosphatidyl group from a second CDP-diacylglycerol to PG. It requires a divalent metal cation cofactor.

Proteins
Phosphatidate cytidylyltransferase 2 (CDS2, O95674); Cardiolipin synthase (CRLS1, Q9UJA2); CDP-diacylglycerol--glycerol-3-phosphate 3-phosphatidyltransferase, mitochondrial (PGS1, Q32NB8); Glycerol-3-phosphate acyltransferase 1, mitochondrial (GPAM, Q9HCL2); Glycerol-3-phosphate dehydrogenase [NAD(+)], cytoplasmic (GPD1, P21695); Phosphatidylglycerophosphatase and protein-tyrosine phosphatase 1 (PTPMT1, Q8WUK0); 1-acyl-sn-glycerol-3-phosphate acyltransferase epsilon (AGPAT5, Q9NUQ2)

Metabolites
CDP-DG(16:1(9Z)/16:0); CDP-DG(18:1(11Z)/16:1(9Z)); CL(16:1(9Z)/16:0/18:1(11Z)/16:1(9Z)); Coenzyme A; Cytidine monophosphate; Cytidine triphosphate; Dihydroxyacetone phosphate; Glycerol 3-phosphate; Hydrogen Ion; LPA(16:1(9Z)/0:0); NAD; NADH; PA(16:1(9Z)/16:0); PG(16:1(9Z)/16:0); PGP(16:1(9Z)/16:0); Palmitoleyl-CoA; Palmityl-CoA; Phosphate; Pyrophosphate; Water

Reactions
1. NADH + Dihydroxyacetone phosphate + Hydrogen Ion => NAD + Glycerol 3-phosphate; enzyme: Glycerol-3-phosphate dehydrogenase [NAD(+)], cytoplasmic (GPD1)
2. Palmitoleyl-CoA + Glycerol 3-phosphate => Coenzyme A + LPA(16:1(9Z)/0:0); enzyme: Glycerol-3-phosphate acyltransferase 1, mitochondrial (GPAM)
3. LPA(16:1(9Z)/0:0) + Palmityl-CoA => Coenzyme A + PA(16:1(9Z)/16:0); enzyme: 1-acyl-sn-glycerol-3-phosphate acyltransferase epsilon (AGPAT5)
4. Cytidine triphosphate + PA(16:1(9Z)/16:0) => CDP-DG(16:1(9Z)/16:0) + Pyrophosphate; enzyme: Phosphatidate cytidylyltransferase 2 (CDS2); EC 2.7.7.41
5. CDP-DG(16:1(9Z)/16:0) + Glycerol 3-phosphate => Cytidine monophosphate + PGP(16:1(9Z)/16:0); enzyme: CDP-diacylglycerol--glycerol-3-phosphate 3-phosphatidyltransferase, mitochondrial (PGS1); EC 2.7.8.5
6. PGP(16:1(9Z)/16:0) + Water => PG(16:1(9Z)/16:0) + Phosphate; enzyme: Phosphatidylglycerophosphatase and protein-tyrosine phosphatase 1 (PTPMT1)
7. CDP-DG(18:1(11Z)/16:1(9Z)) + PG(16:1(9Z)/16:0) => Cytidine monophosphate + CL(16:1(9Z)/16:0/18:1(11Z)/16:1(9Z)); enzyme: Cardiolipin synthase (CRLS1)

Linked pathways
Glycolysis via Dihydroxyacetone phosphate

References
PMID 16678169, PMID 21173190, PMID 22409430, PMID 18238778, PMID 16460752, PMID 24549054, PMID 7772607, PMID 14702039, PMID 17974005